Cardiolipin Biosynthesis CL(i-12:0/i-24:0/a-15:0/i-19:0) (SMP0054665, PW055573)

Organism: Homo sapiens
Category: Disease

Reactions and transport:
1. NADH + Dihydroxyacetone phosphate + Hydrogen Ion => NAD + Glycerol 3-phosphate; catalysed by Glycerol-3-phosphate dehydrogenase [NAD(+)], cytoplasmic (GPD1)
2. Isododecanoyl-CoA + Glycerol 3-phosphate => Coenzyme A + LPA(i-12:0/0:0); catalysed by Glycerol-3-phosphate acyltransferase 1, mitochondrial (GPAM)
3. LPA(i-12:0/0:0) + Isotetracosanoyl-CoA => Coenzyme A + PA(i-12:0/i-24:0); catalysed by 1-acyl-sn-glycerol-3-phosphate acyltransferase epsilon (AGPAT5)
4. PA(i-12:0/i-24:0) + Cytidine triphosphate => CDP-DG(i-12:0/i-24:0) + Pyrophosphate; catalysed by Phosphatidate cytidylyltransferase 2 (CDS2); EC 2.7.7.41
5. CDP-DG(i-12:0/i-24:0) + Glycerol 3-phosphate => Cytidine monophosphate + PGP(i-12:0/i-24:0); catalysed by CDP-diacylglycerol--glycerol-3-phosphate 3-phosphatidyltransferase, mitochondrial (PGS1); EC 2.7.8.5
6. Water + PGP(i-12:0/i-24:0) => PG(i-12:0/i-24:0) + Phosphate; catalysed by Phosphatidylglycerophosphatase and protein-tyrosine phosphatase 1 (PTPMT1)
7. PG(i-12:0/i-24:0) + CDP-DG(a-15:0/i-19:0) => Cytidine monophosphate + CL(i-12:0/i-24:0/a-15:0/i-19:0); catalysed by Cardiolipin synthase (CRLS1)

Linked pathways:
Glycolysis via Dihydroxyacetone phosphate

Proteins:
Phosphatidate cytidylyltransferase 2 (CDS2, O95674); Cardiolipin synthase (CRLS1, Q9UJA2); CDP-diacylglycerol--glycerol-3-phosphate 3-phosphatidyltransferase, mitochondrial (PGS1, Q32NB8); Glycerol-3-phosphate acyltransferase 1, mitochondrial (GPAM, Q9HCL2); Glycerol-3-phosphate dehydrogenase [NAD(+)], cytoplasmic (GPD1, P21695); Phosphatidylglycerophosphatase and protein-tyrosine phosphatase 1 (PTPMT1, Q8WUK0); 1-acyl-sn-glycerol-3-phosphate acyltransferase epsilon (AGPAT5, Q9NUQ2)

Metabolites:
CDP-DG(a-15:0/i-19:0); CDP-DG(i-12:0/i-24:0); CL(i-12:0/i-24:0/a-15:0/i-19:0); Coenzyme A; Cytidine monophosphate; Cytidine triphosphate; Dihydroxyacetone phosphate; Glycerol 3-phosphate; Hydrogen Ion; Isododecanoyl-CoA; Isotetracosanoyl-CoA; LPA(i-12:0/0:0); NAD; NADH; PA(i-12:0/i-24:0); PG(i-12:0/i-24:0); PGP(i-12:0/i-24:0); Phosphate; Pyrophosphate; Water

Summary:
Cardiolipin (CL) is an important component of the inner mitochondrial membrane where it constitutes about 20% of the total lipid composition. It is essential for the optimal function of numerous enzymes that are involved in mitochondrial energy metabolism. (Wikipedia) Cardiolipin biosynthesis occurs mainly in the mitochondria, but there also exists an alternative synthesis route for CDP-diacylglycerol that takes place in the endoplasmic reticulum. This second route may supplement this pathway. All membrane-localized enzymes are coloured dark green in the image. First, dihydroxyacetone phosphate (or glycerone phosphate) from glycolysis is used by the cytosolic enzyme glycerol-3-phosphate dehydrogenase [NAD(+)] to synthesize sn-glycerol 3-phosphate. Second, the mitochondrial outer membrane enzyme glycerol-3-phosphate acyltransferase esterifies an acyl-group to the sn-1 position of sn-glycerol 3-phosphate to form 1-acyl-sn-glycerol 3-phosphate (lysophosphatidic acid or LPA). Third, the enzyme 1-acyl-sn-glycerol-3-phosphate acyltransferase converts LPA into phosphatidic acid (PA or 1,2-diacyl-sn-glycerol 3-phosphate) by esterifying an acyl-group to the sn-2 position of the glycerol backbone. PA is then transferred to the inner mitochondrial membrane to continue cardiolipin synthesis. Fourth, magnesium-dependent phosphatidate cytidylyltransferase catalyzes the conversion of PA into CDP-diacylglycerol. Fifth, CDP-diacylglycerol--glycerol-3-phosphate 3-phosphatidyltransferase synthesizes phosphatidylglycerophosphate (PGP). Sixth, phosphatidylglycerophosphatase and protein-tyrosine phosphatase dephosphorylates PGP to form phosphatidylglycerol (PG). Last, cardiolipin synthase catalyzes the synthesis of cardiolipin by transferring a phosphatidyl group from a second CDP-diacylglycerol to PG. It requires a divalent metal cation cofactor. Newly synthesized cardiolipins undergo remodeling, a process carried out by the enzyme tafazzin. A mutated tafazzin gene disrupts this post-synthetic remodeling and causes Barth syndrome (BTHS), an X-linked human disease (PMID: 16973164). BTHS patients seem to lack acyl specificity and consequently, many potential cardiolipin species can exist (PMID: 16226238).

References:
PMID 16678169, PMID 21173190, PMID 22409430, PMID 18238778, PMID 16460752, PMID 24549054, PMID 7772607, PMID 14702039, PMID 17974005